One subsystem of iDT1294 (zoey-rw/soil_microbe_GEMs), a genome-scale metabolic model of an organism or community that the file does not name: 14 reactions and 2 genes.

1. DPHAPC100
   CoA + C10:0-Medium-chain length Polyhydroxyalkanoate. → (R)-Hydroxydecanoyl-CoA + Medium-chain length Polyhydroxyalkanoate growing.  (unknown)
   Genes: RPE_RS18145

2. PHAPC100
   (R)-Hydroxydecanoyl-CoA + Medium-chain length Polyhydroxyalkanoate growing. → CoA + C10:0-Medium-chain length Polyhydroxyalkanoate.  (unknown)
   Genes: RPE_RS14775

3. PHAPC120
   Medium-chain length Polyhydroxyalkanoate growing. + (R)-3-Hydroxydodecanoyl-CoA → CoA + C12:0-Medium-chain length Polyhydroxyalkanoate.  (unknown)
   Genes: RPE_RS14775

4. DPHAPC120
   CoA + C12:0-Medium-chain length Polyhydroxyalkanoate. → Medium-chain length Polyhydroxyalkanoate growing. + (R)-3-Hydroxydodecanoyl-CoA  (unknown)
   Genes: RPE_RS18145

5. PHAPC121
   Medium-chain length Polyhydroxyalkanoate growing. + (R)-Hydroxydodecanoyl-5-en-CoA → CoA + C12:1-Medium-chain length Polyhydroxyalkanoate.  (unknown)
   Genes: RPE_RS14775

6. DPHAPC121
   CoA + C12:1-Medium-chain length Polyhydroxyalkanoate. → Medium-chain length Polyhydroxyalkanoate growing. + (R)-Hydroxydodecanoyl-5-en-CoA  (unknown)
   Genes: RPE_RS18145

7. PHAPC140
   Medium-chain length Polyhydroxyalkanoate growing. + (R)-3-hydroxytetradecanoyl-coa → CoA + C14:0-Medium-chain length Polyhydroxyalkanoate.  (unknown)
   Genes: RPE_RS14775

8. DPHAPC140
   CoA + C14:0-Medium-chain length Polyhydroxyalkanoate. → Medium-chain length Polyhydroxyalkanoate growing. + (R)-3-hydroxytetradecanoyl-coa  (unknown)
   Genes: RPE_RS18145

9. PHAPC141
   Medium-chain length Polyhydroxyalkanoate growing. + (R)-3-hydroxy-cis-myristol-7-eoyl-CoA → CoA + C14:1-Medium-chain length Polyhydroxyalkanoate.  (unknown)
   Genes: RPE_RS14775

10. DPHAPC141
   CoA + C14:1-Medium-chain length Polyhydroxyalkanoate. → Medium-chain length Polyhydroxyalkanoate growing. + (R)-3-hydroxy-cis-myristol-7-eoyl-CoA  (unknown)
   Genes: RPE_RS18145

11. PHAPC60
   Medium-chain length Polyhydroxyalkanoate growing. + (R)-Hydroxyhexanoyl-CoA → CoA + C6:0-Medium-chain length Polyhydroxyalkanoate  (unknown)
   Genes: RPE_RS14775

12. DPHAPC60
   CoA + C6:0-Medium-chain length Polyhydroxyalkanoate → Medium-chain length Polyhydroxyalkanoate growing. + (R)-Hydroxyhexanoyl-CoA  (unknown)
   Genes: RPE_RS18145

13. PHAPC80
   Medium-chain length Polyhydroxyalkanoate growing. + (R)-Hydroxyoctanoyl-CoA → CoA + C8:0-Medium-chain length Polyhydroxyalkanoate.  (unknown)
   Genes: RPE_RS14775

14. DPHAPC80
   CoA + C8:0-Medium-chain length Polyhydroxyalkanoate. → Medium-chain length Polyhydroxyalkanoate growing. + (R)-Hydroxyoctanoyl-CoA  (unknown)
   Genes: RPE_RS18145

Subsystem: PHAs Metabolism